Vitamin B6 Metabolism (SMP0509371)

Organism: Anaerobiospirillum succiniciproducens DSM 6400
Category: Metabolite Pathway / Metabolic
Propagated by homology from SMP0000910

Description:
Vitamin B6 metabolism in bacteria involves the biosynthesis and utilization of various forms of Vitamin B6, primarily pyridoxal 5'-phosphate (PLP), the active form of the vitamin. Bacteria can synthesize Vitamin B6 through two main pathways: the de novo DXP-independent pathway (pyridoxal phosphate biosynthesis I) and the DXP-dependent pathway. In the de novo pathway, key enzymes like Pdx1 and Pdx2 convert intermediates into pyridoxine 5'-phosphate (PNP), which is then oxidized to PLP by the enzyme pyridoxine phosphate oxidase (PdxH). PLP acts as a cofactor for various enzymes involved in amino acid metabolism, including transaminases, decarboxylases, and racemases.Bacteria rely on PLP for critical cellular processes, including amino acid metabolism, stress response, and protection against oxidative damage.